342002.0 (lanl/friendlyNets): beta-Alanine metabolism
Organism: Mycobacterium arupense
4 reactions and 10 genes.
The model file names no subsystems; reactions are grouped by the subsystem or pathway that their identifiers have in BiGG, VMH, KEGG or MetaCyc, so a group may be only a fragment of its pathway.

1. 3-Oxopropanoate:NAD+ oxidoreductase (decarboxylating, CoA-acetylating), EC 1.2.1.18, 1.2.1.27
   3-Oxopropanoate + NAD + CoA ⇌ NADH + CO2 + Acetyl-CoA  (cytosol)
   Genes: WP_046189654.1

2. L-aspartate 1-carboxy-lyase (beta-alanine-forming), EC 4.1.1.11, 4.1.1.15
   L-Aspartate + H+ → beta-Alanine + CO2  (cytosol)
   Genes: WP_046190586.1

3. 3-aminopropanal:NAD+ oxidoreductase, EC 1.2.1.-, 1.2.1.19, 1.2.1.3
   NADH + 2 H+ + beta-Alanine ⇌ 3-Aminopropanal + H2O + NAD  (cytosol)
   Genes: WP_046188424.1 or WP_046189677.1 or WP_046188171.1 or WP_046190656.1 or WP_046190764.1 or WP_276037841.1 or WP_046189480.1

4. (R)-Pantoate:beta-alanine ligase (AMP-forming), EC 6.3.2.1
   ATP + beta-Alanine + Pantoate → PPi + AMP + 2 H+ + PAN  (cytosol)
   Genes: WP_046190587.1

Genes: WP_046189654.1, WP_046190586.1, WP_046188424.1, WP_046189677.1, WP_046188171.1, WP_046190656.1, WP_046190764.1, WP_276037841.1, WP_046189480.1, WP_046190587.1